(S)-propane-1,2-diol degradation in an organism or community that the file does not name
Subsystem of filtered-Reactions.tbl (DriesClose/Validation-PaRMMoSaHN), a genome-scale metabolic model of an organism or community that the file does not name. It holds 20 reactions and 8 genes.

- NAD + Ethanol <-> H+ + NADH + Acetaldehyde in the cytosol. Ethanol:NAD+ oxidoreductase (EC 1.1.1.1), encoded by KDHFCO_12640.
- NAD + Glycerol <-> H+ + NADH + D-Glyceraldehyde in the cytosol. Glycerol:NAD+ oxidoreductase (EC 1.1.1.1), encoded by KDHFCO_01455 or KDHFCO_01865 or KDHFCO_06540 or KDHFCO_10675 or KDHFCO_12640.
- NAD + Retinol <-> H+ + NADH + Retinal in the cytosol. Retinol:NAD+ oxidoreductase (EC 1.1.1.1), encoded by KDHFCO_12640.
- H+ + NADH + Propanal <-> NAD + Optal in the cytosol. Propane-1,3-diol:NAD+ 1-oxidoreductase (EC 1.1.1.1), encoded by KDHFCO_12640.
- NAD + 2-phenylethanol <-> H+ + NADH + alpha-Tolualdehyde in the cytosol. Phenylethylalcohol:NAD+ oxidoreductase (EC 1.1.1.1), encoded by KDHFCO_12640.
- H+ + ATP + Isobutyrate <-> ADP + 2-Methylpropionyl phosphate in the cytosol. ATP:branched-chain-fatty-acid 1-phosphotransferase (EC 2.7.2.7, 2.7.2.1, 2.7.2.15, 2.7.2.14), encoded by KDHFCO_11885 or KDHFCO_11890.
- NAD + Tyrosol <-> H+ + NADH + 4-Hydroxyphenylacetaldehyde in the cytosol. 4-Hydroxyphenylethanol:NAD+ oxidoreductase (EC 1.1.1.1), encoded by KDHFCO_12640.
- NAD + 5beta-Cholestane-3alpha,7alpha,26-triol <-> H+ + NADH + 3alpha,7alpha-Dihydroxy-5beta-cholestan-26-al in the cytosol. rxn03282 (EC 1.1.1.1), encoded by KDHFCO_12640.
- NAD + 3,4-Dihydroxyphenylethyleneglycol <-> H+ + NADH + 3,4-Dihydroxymandelaldehyde in the cytosol. 3,4-Dihydroxyphenylethyleneglycol:NAD+ oxidoreductase (EC 1.1.1.1), encoded by KDHFCO_12640.
- NAD + Isoamyl alcohol <-> H+ + NADH + 3-Methylbutanal in the cytosol. 3-Methylbutanol:NAD(P) oxidoreductase (EC 1.1.1.1), encoded by KDHFCO_12640.
- NAD + 1-Naphthalenemethanol <-> H+ + NADH + 1-Naphthaldehyde in the cytosol. 1-hydroxymethylnaphthalene:NAD+ oxidoreductase (EC 1.1.1.1), encoded by KDHFCO_12640.
- NAD + (2-Naphthyl)methanol <-> H+ + NADH + 2-Naphthaldehyde in the cytosol. (2-naphthyl)methanol:NAD+ oxidoreductase (EC 1.1.1.1), encoded by KDHFCO_12640.
- H+ + NADH + Chloral hydrate -> H2O + NAD + Trichloroethanol in the cytosol. Trichloroethanol:NAD+ oxidoreductase (EC 1.1.1.1), encoded by KDHFCO_12640.
- NAD + CoA + Propanal <-> H+ + NADH + Propionyl-CoA in the cytosol. propanal:NAD+ oxidoreductase (CoA-acylating) (EC 1.2.1.87), encoded by KDHFCO_12640.
- Phosphate + Propionyl-CoA <-> CoA + Propionyl phosphate in the cytosol. propanoyl-CoA:phosphate propanoyltransferase (EC 2.3.1.222), encoded by KDHFCO_04030.
- H+ + NADH + Aldophosphamide <-> NAD + Alcophosphamide in the cytosol. alcophosphamide:NAD+ oxidoreductase (EC 1.1.1.1), encoded by KDHFCO_12640.
- NAD + 2-Phenyl-1,3-propanediol monocarbamate <-> H+ + NADH + 3-Carbamoyl-2-phenylpropionaldehyde in the cytosol. 2-phenyl-1,3-propanediol monocarbamate:NAD+ oxidoreductase (EC 1.1.1.1), encoded by KDHFCO_12640.
- NAD + 4-Hydroxy-5-phenyltetrahydro-1,3-oxazin-2-one <-> H+ + NADH + 5-Phenyl-1,3-oxazinane-2,4-dione in the cytosol. 4-hydroxy-5-phenyltetrahydro-1,3-oxazin-2-one:NAD+ oxidoreductase (EC 1.1.1.1), encoded by KDHFCO_12640.
- NAD + trans-3-Chloro-2-propene-1-ol <-> H+ + NADH + 3-Chloroallyl aldehyde in the cytosol. trans-3-Chloro-2-propene-1-ol:NAD+ oxidoreductase (EC 1.1.1.1), encoded by KDHFCO_12640.
- NAD + cis-3-Chloro-2-propene-1-ol <-> H+ + NADH + cis-3-Chloroallyl aldehyde in the cytosol. cis-3-Chloro-2-propene-1-ol:NAD+ oxidoreductase (EC 1.1.1.1), encoded by KDHFCO_12640.